Pyruvate metabolism in Treponema socranskii subsp. buccale
Subsystem of 69713.4 (emmamglass/ProbioticsAndWomensHealth), a genome-scale metabolic model of Treponema socranskii subsp. buccale. It holds 6 reactions and 11 genes.
The model file names no subsystems; reactions are grouped by the subsystem or pathway that their identifiers have in BiGG, VMH, KEGG or MetaCyc, so a group may be only a fragment of its pathway.
Gene identifiers with a prefix, such as tbe:Trebr_1688, appear to be sequence matches in KEGG and can belong to other species.

- Oxaloacetate + H+ -> CO2 + Pyruvate in the cytosol. Oxaloacetate Carboxy-Lyase (Pyruvate-Forming) (EC 1.1.1.38, 1.1.1.40, 4.1.1.112), encoded by tbe:Trebr_1688 or tsu:Tresu_0885.
- ATP + Phosphate + Pyruvate -> PPi + AMP + Phosphoenolpyruvate + 2 H+ in the cytosol. Ppdk (EC 2.7.9.1), encoded by tpi:TREPR_2255.
- NTP + Pyruvate <-> NDP + Phosphoenolpyruvate + H+ in the cytosol. NTP:pyruvate O2-phosphotransferase (EC 2.7.1.40), encoded by tbe:Trebr_1118.
- L-Malate + NAD <-> NADH + CO2 + Pyruvate in the cytosol. 'malic' enzyme (EC 1.1.1.38, 1.1.1.39), encoded by cac:CA_C1589.
- (R)-S-Lactoylglutathione + H2O <-> GSH + D-Lactate + H+ in the cytosol. Glyoxalase Ii (EC 3.1.2.6), encoded by csq:CSCA_0766 or paef:R50345_12285 or tbe:Trebr_0915 or tsu:Tresu_0623.
- (R)-S-Lactoylglutathione <-> 2-Oxopropanal + GSH in the cytosol. (R)-S-Lactoylglutathione methylglyoxal-lyase (isomerizing) (EC 4.4.1.5), encoded by apv:Apar_0760 or caph:CGC49_08580.

Genes: tbe:Trebr_1688, tsu:Tresu_0885, csq:CSCA_0766, paef:R50345_12285, tbe:Trebr_0915, tsu:Tresu_0623, tpi:TREPR_2255, tbe:Trebr_1118, cac:CA_C1589, apv:Apar_0760, caph:CGC49_08580